Pentose phosphate pathway in Gardnerella vaginalis
Subsystem of 2702.94 (emmamglass/bacterialvaginosis_interactions), a genome-scale metabolic model of Gardnerella vaginalis. It holds 15 reactions and 21 genes.
The model file names no subsystems; reactions are grouped by the subsystem or pathway that their identifiers have in BiGG, VMH, KEGG or MetaCyc, so a group may be only a fragment of its pathway.
The model names genes by KEGG entries, such as sij:SCIP_0358. These are probably homologs, not this organism's own genes.

1. Phosphoglucomutase, EC 5.4.2.2, 5.4.2.7
   Ribose 1-phosphate <=> alpha-D-Ribose 5-phosphate  (cytosol)
   Genes: sij:SCIP_0358 or salx:SALLE_v1c03860

2. Transketolase, EC 2.2.1.1
   D-Xylulose5-phosphate + alpha-D-Ribose 5-phosphate <=> Glyceraldehyde3-phosphate + Sedoheptulose7-phosphate  (cytosol)
   Genes: sij:SCIP_0664

3. Transaldolase, EC 2.2.1.2
   Sedoheptulose7-phosphate + Glyceraldehyde3-phosphate <=> D-fructose-6-phosphate + D-Erythrose4-phosphate  (cytosol)
   Genes: blm:BLLJ_1096

4. D-Fructose 6-phosphate:D-glyceraldehyde-3-phosphate glycolaldehyde transferase, EC 2.2.1.1
   D-Xylulose5-phosphate + D-Erythrose4-phosphate <=> Glyceraldehyde3-phosphate + 6-O-phosphonato-beta-D-fructofuranose  (cytosol)
   Genes: sij:SCIP_0664

5. Ribokinase, EC 2.7.1.15
   D-Ribose + ATP <=> ribose-5-phosphate + ADP + H+  (cytosol)
   Genes: mbj:KQ51_01759 or pvl:AOB99_08105 or blau:DQQ01_03490 or svi:Svir_18020 or csh:Closa_3281 or blo:BL1772

6. 5-phosphoribose isomerase, EC 5.3.1.6
   ribose-5-phosphate <=> D-Ribulose5-phosphate  (cytosol)
   Genes: pdo:PSDT_1171

7. Phosphogluconate Dehydrogenase (Decarboxylating), EC 1.1.1.351, 1.1.1.44
   NADP + 6-Phospho-D-gluconate <=> NADPH + CO2 + D-Ribulose5-phosphate  (cytosol)
   Genes: snu:SPNA45_01674 or gvg:HMPREF0421_20299 or btp:D805_0181

8. Erythrose-4-Phosphate Epimerase, EC 5.1.3.1
   D-Ribulose5-phosphate <=> D-Xylulose5-phosphate  (cytosol)
   Genes: pdo:PSDT_0784

9. D-Xylulose 5-Phosphate D-Glyceraldehyde-3-Phosphate-Lyase (Adding Phosphate; Acetyl-Phosphate-Forming), EC 4.1.2.22, 4.1.2.9
   D-Xylulose5-phosphate + Phosphate => Glyceraldehyde3-phosphate + H2O + Acetylphosphate  (cytosol)
   Genes: bado:BBMN23_0806

10. 5-phosphoribose pyrophosphorylase, EC 2.7.6.1
   ATP + ribose-5-phosphate <=> AMP + H+ + PRPP  (cytosol)
   Genes: bln:Blon_1726

11. Deoxyribokinase, EC 2.7.1.15
   deoxyribose-5-phosphate + ADP + H+ <=> Thyminose + ATP  (cytosol)
   Genes: mbj:KQ51_01759 or pvl:AOB99_08105 or blau:DQQ01_03490 or svi:Svir_18020 or csh:Closa_3281 or blo:BL1772

12. ATP:(R)-glycerate 2-phosphotransferase, EC 2.7.1.-, 2.7.1.165, 2.7.1.31
   Glycerate + ATP <=> ADP + H+ + 2-Phospho-D-glycerate  (cytosol)
   Genes: sij:SCIP_0126

13. 6-phosphoglucose dehydrogenase, EC 1.1.1.49
   NADP + beta-D-Glucose 6-phosphate <=> NADPH + H+ + 6-phospho-D-glucono-1-5-lactone  (cytosol)
   Genes: sij:SCIP_0046

14. 6-Phosphogluconolactonase, EC 3.1.1.31
   6-phospho-D-glucono-1-5-lactone + H2O <=> 6-Phospho-D-gluconate + H+  (cytosol)
   Genes: bast:BAST_0224

15. Gluconokinase, EC 2.7.1.12
   GLCN + ATP <=> ADP + H+ + 6-Phospho-D-gluconate  (cytosol)
   Genes: gvg:HMPREF0421_20297

Genes: sij:SCIP_0358, salx:SALLE_v1c03860, mbj:KQ51_01759, pvl:AOB99_08105, blau:DQQ01_03490, svi:Svir_18020, csh:Closa_3281, blo:BL1772, bast:BAST_0224, bado:BBMN23_0806, sij:SCIP_0126, snu:SPNA45_01674, gvg:HMPREF0421_20299, btp:D805_0181, sij:SCIP_0046, blm:BLLJ_1096, gvg:HMPREF0421_20297, pdo:PSDT_1171, bln:Blon_1726, sij:SCIP_0664, pdo:PSDT_0784